Path2Models BMID000000142739: Reactions with no subsystem
Organism: Buchnera aphidicola subsp. Acyrthosiphon pisum (strain JF99)
99 reactions and 112 genes.

1. O3-acetyl-L-serine:thiosulfate 2-amino-2-carboxyethyltransferase (reducing, L-cysteine-forming), EC 2.5.1.47, 2.5.1.49, 4.2.99.8
   H(+) + thioredoxin + trioxidosulfanidosulfate(1-) + O-acetyl-L-serine zwitterion <=> thioredoxin disulfide + acetate + L-cysteine zwitterion + HSO(3)(-)  (intracellular)
   Genes: CWS_00315

2. 2'-Deoxyribonucleoside diphosphate:oxidized-thioredoxin 2'-oxidoreductase, EC 1.17.4.1
   thioredoxin + ribonucleoside diphosphate <=> thioredoxin disulfide + H2O + 2'-deoxyribonucleoside diphosphate  (intracellular)
   Genes: MetaCyc_BU178_MONOMER or MetaCyc_BU179_MONOMER

3. 2-Acetolactate pyruvate-lyase (carboxylating), EC 2.2.1.6
   pyruvate + 2-Hydroxyethyl-ThPP <=> H(+) + 2-acetyllactate + Thiamine diphosphate  (intracellular)
   Genes: CWS_01190 or CWS_01195

4. HYPXPRIBOSYLTRAN-RXN
   hypoxanthine + 5-phosphoribosyl diphosphate <=> IMP(2-) + diphosphate(3-)  (intracellular)
   Genes: MetaCyc_BU195_MONOMER

5. RXN0-277
   2-C-methyl-D-erythritol 4-phosphate(2-) + CTP(3-) <=> 4-diphosphocytidyl-2-C-methylerythritol: C14H25N3O14P2 + diphosphate(3-)  (intracellular)
   Genes: MetaCyc_BU420_MONOMER

6. RXN-4543
   a tRNA: + Dimethylallyl diphosphate <=> prenyl-tRNA: + diphosphate(3-)  (intracellular)
   Genes: MetaCyc_BU569_MONOMER

7. RXN-6605
   Farnesyl diphosphate + 8 Isopentenyl diphosphate <=> 8 diphosphate(3-) + Undecaprenyl diphosphate  (intracellular)
   Genes: MetaCyc_BU236_MONOMER

8. TRNA-ISOPENTENYLTRANSFERASE-RXN
   a tRNA: + Isopentenyl diphosphate <=> a tRNA containing N6-dimethylallyladenosine + diphosphate(3-)  (intracellular)
   Genes: MetaCyc_BU569_MONOMER

9. MNXR64217_i, EC 2.5.1.-
   diphosphate(3-) + a di-trans, poly-cis-polyisoprenyl diphosphate <=> a di-trans, poly-cis-polyisoprenyl diphosphate + Isopentenyl diphosphate  (intracellular)

10. DECAPCISTRANSFER-RXN
   di-trans,poly-cis-decaprenyl diphosphate: C50H84O7P2 + Isopentenyl diphosphate <=> diphosphate(3-) + di-trans,poly-cis-undecaprenyl diphosphate: C55H92O7P2  (intracellular)
   Genes: MetaCyc_BU236_MONOMER

11. Deoxynucleoside triphosphate:DNA deoxynucleotidyltransferase, EC 2.7.7.31, 2.7.7.49, 2.7.7.7
   2'-deoxyribonucleoside triphosphate + DNA <=> diphosphate(3-) + DNA  (intracellular)
   Genes: MetaCyc_BU011_MONOMER or MetaCyc_BU238_MONOMER or MetaCyc_BU248_MONOMER or MetaCyc_BU354_MONOMER or MetaCyc_BU431_MONOMER or MetaCyc_BU445_MONOMER or MetaCyc_BU481_MONOMER

12. MNXR36846_i, EC 3.1.11.2
   DNA <=> DNA + a nucleoside monophosphate  (intracellular)
   Genes: MetaCyc_BU455_MONOMER or MetaCyc_BU454_MONOMER or MetaCyc_BU453_MONOMER

13. MNXR36848_i, EC 3.1.13.1
   a nucleoside monophosphate <=> RNase II degradation substrate mRNA  (intracellular)
   Genes: MetaCyc_BU266_MONOMER

14. MNXR61938_i, EC 6.5.1.2
   DNA + NAD(+) + (deoxynucleotides)(m) <=> AMP + beta-nicotinamide D-ribonucleotide + (deoxynucleotides)(m)  (intracellular)
   Genes: MetaCyc_BU067_MONOMER

15. MNXR14612_i, EC 2.7.7.48, 2.7.7.6
   diphosphate(3-) + RNA <=> RNA + ribonucleoside triphosphate  (intracellular)
   Genes: MetaCyc_BU025_MONOMER or MetaCyc_BU033_MONOMER or MetaCyc_BU034_MONOMER or MetaCyc_BU499_MONOMER

16. MNXR17217_i, EC 2.7.7.56, 2.7.7.8
   RNA + ribonucleoside diphosphate <=> RNA + phosphate  (intracellular)
   Genes: MetaCyc_BU373_MONOMER

17. TRNA-ADENYLYLTRANSFERASE-RXN
   a tRNA: + ATP <=> a tRNA containing a 3' CCA end + a tRNA: + diphosphate(3-)  (intracellular)
   Genes: MetaCyc_BU061_MONOMER

18. diphosphate phosphohydrolase, EC 3.6.1.1
   H(+) + 2 phosphate <=> diphosphate(3-) + H2O  (intracellular)
   Genes: MetaCyc_BU088_MONOMER

19. TRNA-GUANINE-N1--METHYLTRANSFERASE-RXN
   a tRNA: + S-adenosyl-L-methionine <=> S-adenosyl-L-homocysteine + tRNA containing N1-methylguanine:  (intracellular)
   Genes: MetaCyc_BU396_MONOMER

20. RRNA-ADENINE-N6--METHYLTRANSFERASE-RXN
   an rRNA: + RRNA + S-adenosyl-L-methionine <=> S-adenosyl-L-homocysteine + RRNA CONTAINING N6-METHYLADENINE  (intracellular)
   Genes: MetaCyc_BU141_MONOMER

21. UROPORIIIMETHYLTRANS-RXN
   2 S-adenosyl-L-methionine + uroporphyrin III <=> 2 S-adenosyl-L-homocysteine + sirohydrochlorin  (intracellular)

22. 2.1.1.61-RXN
   a tRNA: + S-adenosyl-L-methionine <=> S-adenosyl-L-homocysteine + tRNA containing 5-methylaminomethyl-2-thiouridylate  (intracellular)
   Genes: MetaCyc_BU261_MONOMER

23. RXN-5656
   S-adenosyl-L-homocysteine + H2O <=> adenosine + homocysteine zwitterion  (intracellular)
   Genes: MetaCyc_MONOMER_5659

24. RXN-6301
   5-methyltetrahydrofolate(2-) + homocysteine zwitterion <=> (6S)-5,6,7,8-tetrahydrofolate + L-methionine zwitterion  (intracellular)
   Genes: MetaCyc_BU030_MONOMER

25. MNXR24120_i, EC 2.4.99.17
   2 H(+) + an epoxyqueuosine34 in tRNA + adenine + L-methionine zwitterion <=> a 7-aminomethyl-7-deazaguanosine34 in tRNA + S-adenosyl-L-methionine  (intracellular)
   Genes: MetaCyc_BU132_MONOMER

26. MNXR63990_i, EC 2.8.1.8
   2 5'-deoxyadenosine + 2 L-methionine zwitterion + a [lipoyl-carrier protein] N6-lipoyl-L-lysine <=> 2 S-adenosyl-L-methionine + a [lipoyl-carrier protein] N6-octanoyl-L-lysine + 2 hydrogen sulfide  (intracellular)
   Genes: MetaCyc_BU269_MONOMER

27. MNXR63989_i, EC 2.3.1.181
   an octanoyl-[acp] + lipoylprotein <=> a [lipoyl-carrier protein] N6-octanoyl-L-lysine + holo-[acyl-carrier protein]  (intracellular)
   Genes: MetaCyc_BU268_MONOMER

28. MNXR47463_i, EC 2.3.1.41
   CO(2) + an acetoacetyl-[acp] + holo-[acyl-carrier protein] <=> acetyl-[acyl-carrier protein] + a malonyl-[acp]  (intracellular)
   Genes: MetaCyc_BU092_MONOMER

29. MNXR36837_i, EC 2.3.1.41
   CO(2) + a 3-oxoacyl-[acp] + holo-[acyl-carrier protein] <=> a 2,3,4-saturated fatty acyl-[acp] + a malonyl-[acp]  (intracellular)
   Genes: MetaCyc_BU092_MONOMER

30. MNXR20330_i, EC 1.3.1.9
   H(+) + NADH(2-) + a trans-2-enoyl-[acyl-carrier protein] <=> a 2,3,4-saturated fatty acyl-[acp] + NAD(+)  (intracellular)
   Genes: MetaCyc_BU265_MONOMER

31. pyruvate:NAD+ 2-oxidoreductase (CoA-acetylating), EC 1.2.1.-, 1.2.1.51, 1.2.4.1, 1.8.1.4, 2.3.1.12
   CoA + pyruvate + NAD(+) <=> NADH(2-) + CO(2) + acetyl-CoA(4-)  (intracellular)
   Genes: CWS_01075 or CWS_01080 or CWS_01085 or MetaCyc_BU205_MONOMER or MetaCyc_BU206_MONOMER or MetaCyc_BU207_MONOMER

32. GLUCOSAMINE1PACETYL-RXN
   alpha-D-glucosamine 1-phosphate(1-) + acetyl-CoA(4-) <=> N-acetyl-alpha-D-glucosamine 1-phosphate(2-) + CoA  (intracellular)
   Genes: MetaCyc_BU027_MONOMER

33. MNXR24111_i, EC 2.3.1.12
   CoA + a [pyruvate dehydrogenase E2 protein] N6-S-acetyldihydrolipoyl-L-lysine <=> a [pyruvate dehydrogenase E2 protein] N6-dihydrolipoyl-L-lysine + acetyl-CoA(4-)  (intracellular)
   Genes: MetaCyc_BU206_MONOMER

34. MNXR24110_i, EC 1.8.1.4
   H(+) + NADH(2-) + a [pyruvate dehydrogenase E2 protein] N6-lipoyl-L-lysine <=> a [pyruvate dehydrogenase E2 protein] N6-dihydrolipoyl-L-lysine + NAD(+)  (intracellular)
   Genes: MetaCyc_BU207_MONOMER

35. 2-Oxoglutarate dehydrogenase complex, EC 1.2.1.52, 1.2.4.2, 1.8.1.4, 2.3.1.61
   CoA + 2-oxoglutarate + NAD(+) <=> NADH(2-) + CO(2) + succinyl-CoA(5-)  (intracellular)
   Genes: CWS_01085 or CWS_01570 or CWS_01575

36. 2-oxoglutarate:[dihydrolipoyllysine-residue succinyltransferase]-lipoyllysine 2-oxidoreductase (decarboxylating, acceptor-succinylating), EC 1.2.4.2
   2 H(+) + 2-oxoglutarate + Enzyme N6-(lipoyl)lysine <=> CO(2) + [Dihydrolipoyllysine-residue succinyltransferase] S-succinyldihydrolipoyllysine  (intracellular)
   Genes: CWS_01085 or CWS_01570 or CWS_01575

37. MNXR61625_i
   CoA + 2-oxoglutarate + NAD(+) <=> NADH(2-) + CO(2) + succinyl-CoA  (intracellular)
   Genes: MetaCyc_BU207_MONOMER or MetaCyc_BU302_MONOMER or MetaCyc_BU303_MONOMER

38. MNXR63852_i, EC 2.3.1.61
   H(+) + a [2-oxoglutarate dehydrogenase E2 protein] N6-dihydrolipoyl-L-lysine + succinyl-CoA <=> CoA + a [2-oxoglutarate dehydrogenase E2 protein] N6-S-succinyldihydrolipoyl-L-lysine  (intracellular)
   Genes: MetaCyc_BU303_MONOMER

39. MNXR19607_i, EC 1.2.4.2
   2 H(+) + a [2-oxoglutarate dehydrogenase E2 protein] N6-lipoyl-L-lysine + 2-oxoglutarate <=> a [2-oxoglutarate dehydrogenase E2 protein] N6-S-succinyldihydrolipoyl-L-lysine + CO(2)  (intracellular)
   Genes: MetaCyc_BU302_MONOMER

40. MNXR24112_i, EC 1.2.4.1
   H(+) + pyruvate + a [pyruvate dehydrogenase E2 protein] N6-lipoyl-L-lysine <=> CO(2) + a [pyruvate dehydrogenase E2 protein] N6-S-acetyldihydrolipoyl-L-lysine  (intracellular)
   Genes: MetaCyc_BU205_MONOMER

41. MNXR22552_i, EC 1.1.1.-
   NADH(2-) + CO(2) + D-ribulose 5-phosphate(2-) <=> 6-phosphonatooxy-D-gluconate + NAD(+)  (intracellular)

42. L-Histidinol:NAD+ oxidoreductase, EC 1.1.1.23
   3 H(+) + 2 NADH(2-) + L-histidine zwitterion <=> L-histidinol(1+) + H2O + 2 NAD(+)  (intracellular)
   Genes: CWS_00500

43. MNXR62045_i, EC 1.6.5.3
   5 H(+) + NADH(2-) + L-glutamine residue <=> 4 H(+) + an ubiquinol + NAD(+)  (intracellular)
   Genes: MetaCyc_BU164_MONOMER or MetaCyc_BU166_MONOMER or MetaCyc_BU165_MONOMER or MetaCyc_BU163_MONOMER or MetaCyc_BU162_MONOMER or MetaCyc_BU161_MONOMER or MetaCyc_BU160_MONOMER or MetaCyc_BU159_MONOMER or MetaCyc_BU158_MONOMER or MetaCyc_BU157_MONOMER or MetaCyc_BU156_MONOMER or MetaCyc_BU155_MONOMER or MetaCyc_BU154_MONOMER

44. MNXR37190_i, EC 1.1.1.17
   H(+) + NADH(2-) + beta-D-fructofuranose 6-phosphate(2-) <=> NAD(+) + D-mannitol 1-phosphate  (intracellular)
   Genes: MetaCyc_BU571_MONOMER

45. MNXR61936_i, EC 1.3.1.76
   2 H(+) + NADH(2-) + sirohydrochlorin <=> H(+) + precorrin-2(7-) + NAD(+)  (intracellular)

46. Dihydrolipoamide:NAD+ oxidoreductase, EC 1.8.1.4
   H(+) + NADH(2-) + lipoamide <=> (R)-dihydrolipoamide + NAD(+)  (intracellular)
   Genes: MetaCyc_BU207_MONOMER

47. MNXR55828_i, EC 2.3.1.12
   (R)-dihydrolipoamide + acetyl-CoA(4-) <=> CoA + S-acetyldihydrolipoamide  (intracellular)
   Genes: MetaCyc_BU206_MONOMER

48. PYRUVATEDECARB-RXN
   lipoamide + pyruvate <=> S-acetyldihydrolipoamide + CO(2)  (intracellular)
   Genes: MetaCyc_BU205_MONOMER

49. RXN0-1146
   2-oxoglutarate + lipoamide <=> S-succinyl-dihydrolipoamide + CO(2)  (intracellular)
   Genes: MetaCyc_BU302_MONOMER

50. DIHYDLIPSUCCTRANS-RXN
   (R)-dihydrolipoamide + succinyl-CoA <=> CoA + S-succinyl-dihydrolipoamide  (intracellular)
   Genes: MetaCyc_BU303_MONOMER

51. MNXR62107_i, EC 1.8.1.-
   H2O + NAD(+) + a primary alcohol <=> H(+) + NADH(2-) + alkyl hydroperoxide  (intracellular)
   Genes: MetaCyc_BU182_MONOMER

52. RXN0-1131
   dihydrolipoate + NAD(+) <=> lipoate + NADH(2-) + H(+)  (intracellular)
   Genes: MetaCyc_BU207_MONOMER

53. MNXR64196_i, EC 2.3.1.117
   H2O + (S)-2,3,4,5-tetrahydrodipicolinate(2-) + succinyl-CoA <=> CoA + L-2-succinylamino-6-oxoheptanedioate(3-)  (intracellular)
   Genes: MetaCyc_BU229_MONOMER

54. MNXR49040_i, EC 2.8.1.6
   H(+) + biotin + 2 5'-deoxyadenosine + 2 L-methionine zwitterion + an unsulfurated sulfur acceptor <=> dethiobiotin(1-) + 2 S-adenosyl-L-methionine + S-sulfanyl-[acceptor]  (intracellular)
   Genes: MetaCyc_BU291_MONOMER

55. RXN-5984
   S-sulfanyl-[acceptor] + a sulfur donor: H2S + dethiobiotin(1-) <=> an unsulfurated sulfur acceptor + 9-mercaptodethiobiotin  (intracellular)
   Genes: MetaCyc_BU291_MONOMER

56. MNXR62026_i, EC 2.1.2.9
   (6S)-5,6,7,8-tetrahydrofolate + N-formylmethionyl-tRNA(fMet) <=> 10-formyltetrahydrofolate(2-) + L-methionyl-tRNA(fMet)  (intracellular)
   Genes: MetaCyc_BU497_MONOMER

57. RXN-6102
   (6S)-5,6,7,8-tetrahydrofolate + L-glutamate + ATP <=> THF-L-glutamate: C24H29N8O9 + ADP + phosphate  (intracellular)
   Genes: MetaCyc_BU167_MONOMER

58. RXN-6635
   Undecaprenyl diphosphate + H2O <=> all-trans-undecaprenyl phosphate + phosphate  (intracellular)
   Genes: MetaCyc_BU062_MONOMER

59. PHOSNACMURPENTATRANSLYS-RXN
   all-trans-undecaprenyl phosphate + UDP-N-acetylmuramoyl-L-alanyl-gamma-D-glutamyl-L-lysyl-D-alanyl-D-alanine(3-) <=> undecaprenyldiphosphonato-N-acetylmuramoyl-L-alanyl-D-gamma-glutamyl-L-lysyl-D-alanyl-D-alanine + UMP(2-)  (intracellular)
   Genes: MetaCyc_BU219_MONOMER

60. UMPKI-RXN
   ATP + UMP(2-) <=> ADP + UDP  (intracellular)
   Genes: MetaCyc_BU233_MONOMER

61. R142-RXN
   4-diphosphocytidyl-2-C-methylerythritol: C14H25N3O14P2 + ATP <=> 4-diphosphocytidyl-2-C-methylerythritol 2-phosphate: C14H26N3O17P3 + ADP  (intracellular)
   Genes: MetaCyc_BU170_MONOMER

62. PHOSGLUCOSAMINEMUT-RXN
   2-ammonio-2-deoxy-D-glucopyranose 6-phosphate(1-) <=> alpha-D-glucosamine 1-phosphate(1-)  (intracellular)
   Genes: MetaCyc_BU381_MONOMER

63. MNXR24146_i
   DNA with G-A mismatch <=> DNA with removed adenine mismatch leaving an AP site  (intracellular)
   Genes: MetaCyc_BU552_MONOMER

64. MNXR20356_i, EC 1.18.1.2
   H(+) + an oxidized flavodoxin + NADPH <=> a reduced flavodoxin + NADP(+)  (intracellular)
   Genes: MetaCyc_BU581_MONOMER

65. MNXR19616_i, EC 1.1.1.100
   H(+) + NADPH + a 3-oxoacyl-[acp] <=> NADP(+) + a (3R)-3-hydroxyacyl-[acyl-carrier protein]  (intracellular)
   Genes: MetaCyc_BU351_MONOMER

66. MNXR3146_i, EC 1.1.1.86
   H(+) + (S)-2-hydroxy-2-ethyl-3-oxobutanoate + NADPH <=> (2R,3R)-2,3-dihydroxy-3-methylpentanoate + NADP(+)  (intracellular)
   Genes: MetaCyc_BU599_MONOMER

67. MNXR63988_i, EC 1.17.4.-
   H2O + dGDP + an oxidized NrdH glutaredoxin-like protein <=> GDP(2-) + a reduced NrdH glutaredoxin-like protein  (intracellular)
   Genes: MetaCyc_BU178_MONOMER or MetaCyc_BU179_MONOMER

68. CYTOSOL-AMINOPEPTIDASE-RXN
   H2O + AMINOACYL-PEPTIDE <=> a peptide  (intracellular)
   Genes: MetaCyc_BU367_MONOMER

69. MNXR61786_i, EC 3.4.21.89
   H2O + a peptide with a leader sequence <=> a leader sequence + a peptide  (intracellular)
   Genes: MetaCyc_BU259_MONOMER

70. superoxide:superoxide oxidoreductase, EC 1.15.1.1
   2 H(+) + 2 superoxide <=> hydrogen peroxide + dioxygen  (intracellular)
   Genes: MetaCyc_BU189_MONOMER

71. CYT-UBIQUINOL-OXID-RXN
   ubiquinol-8: C49H78O4 + dioxygen <=> Ubiquinone-8 + 2 H2O  (intracellular)
   Genes: MetaCyc_BU472_MONOMER or MetaCyc_BU471_MONOMER or MetaCyc_BU470_MONOMER or MetaCyc_BU469_MONOMER

72. DIHYDROOROTOX-RXN
   dioxygen + (S)-dihydroorotate <=> hydrogen peroxide + orotate  (intracellular)
   Genes: MetaCyc_BU362_MONOMER

73. 1.7.99.5-RXN
   an oxidized electron acceptor + 5-methyltetrahydrofolate(2-) <=> AH2 + (6R)-5,10-methenyltetrahydrofolate  (intracellular)
   Genes: MetaCyc_BU046_MONOMER

74. MNXR2272_i
   H2O + (6R)-5,10-methenyltetrahydrofolate <=> H(+) + (6S)-5-formyltetrahydrofolate(2-)  (intracellular)
   Genes: MetaCyc_BU289_MONOMER

75. F6PTRANSKETOZRXN-RXN
   beta-D-fructofuranose 6-phosphate(2-) + D-glyceraldehyde 3-phosphate <=> D-xylulose 5-phosphate(2-) + D-erythrose 4-phosphate(2-)  (intracellular)
   Genes: MetaCyc_BU094_MONOMER

76. MNXR62082_i, EC 2.3.1.-
   phosphate + propanoyl-CoA <=> CoA + propanoyl phosphate  (intracellular)
   Genes: MetaCyc_BU176_MONOMER

77. MNXR62085_i, EC 2.4.2.29
   H(+) + queuine + a guanine34 in tRNA <=> guanine + queuosine at position 34 of a tRNA  (intracellular)
   Genes: MetaCyc_BU133_MONOMER

78. MNXR37222_i, EC 2.5.1.61
   4 H(+) + H2O + 4 porphobilinogen(1-) <=> 4 H(+) + 4 NH4(+) + hydroxymethylbilane  (intracellular)
   Genes: MetaCyc_BU591_MONOMER

79. HISCBACSU-RXN
   keto-phenylpyruvate + L-glutamate <=> L-phenylalanine + 2-oxoglutarate  (intracellular)
   Genes: MetaCyc_BU101_MONOMER

80. MNXR61873_i, EC 3.1.1.29
   H2O + N-substituted aminoacyl-tRNA <=> an N-substituted amino acid + polynucleotide  (intracellular)
   Genes: MetaCyc_BU190_MONOMER

81. MNXR19663_i, EC 3.1.26.3
   RNase III mRNA processing substrate <=> RNase III processing product mRNA + 2 a single-stranded RNA  (intracellular)
   Genes: MetaCyc_BU258_MONOMER

82. MNXR19665_i, EC 3.1.26.5
   a tRNA precursor with a 5' extension and a short 3' extension <=> a single-stranded RNA + a tRNA precursor with a short 3' extension  (intracellular)
   Genes: MetaCyc_BU014_MONOMER

83. RXN-5730
   adenosine 3',5'-bisphosphate: C10H15N5O10P2 + H2O <=> AMP + phosphate  (intracellular)
   Genes: MetaCyc_BU561_MONOMER

84. MNXR22733_i, EC 3.5.4.9
   5,10-methenyl-tetrahydropteroyl-[γ-Glu](n) + H2O <=> an N10-formyl-tetrahydrofolate  (intracellular)
   Genes: MetaCyc_BU486_MONOMER

85. MNXR37110_i, EC 6.3.2.17
   ATP + an N10-formyl-tetrahydrofolate + L-glutamate <=> ADP + an N10-formyl-tetrahydrofolate + phosphate  (intracellular)
   Genes: MetaCyc_BU167_MONOMER

86. MNXR61929_i, EC 4.1.99.3
   cyclobutadipyrimidine <=> DNA-Adjacent-Pyrimidines  (intracellular)
   Genes: MetaCyc_BU300_MONOMER

87. PSEUDOURIDYLATE-SYNTHASE-RXN
   D-ribose 5-phosphate + uracil <=> H2O + pseudouridine 5'-phosphate(2-)  (intracellular)
   Genes: MetaCyc_BU199_MONOMER or MetaCyc_BU348_MONOMER or MetaCyc_BU401_MONOMER

88. MNXR20028_i, EC 4.2.99.18
   a 3'-terminal unsaturated sugar + a 5'-phosphopolynucleotide <=> a DNA containing abasic site  (intracellular)
   Genes: MetaCyc_BU119_MONOMER

89. MNXR49336_i, EC 5.2.1.8
   peptidylproline (ω = 180) <=> peptidylproline (ω = 0)  (intracellular)
   Genes: MetaCyc_BU140_MONOMER or MetaCyc_BU478_MONOMER or MetaCyc_BU533_MONOMER

90. MNXR48354_i, EC 5.4.99.12
   a tRNA pseudouridine38-40 <=> a tRNA uridine38-40  (intracellular)
   Genes: MetaCyc_BU375_MONOMER

91. RXN-3742
   a folylpolyglutamate(n): + L-glutamate + ATP <=> a folylpolyglutamate(n+1): + phosphate + ADP  (intracellular)
   Genes: MetaCyc_BU167_MONOMER

92. MNXR22737_i, EC 6.3.2.-
   H(+) + (R)-pantothenate <=> beta-alanine zwitterion + (R)-pantolactone  (intracellular)
   Genes: MetaCyc_BU196_MONOMER

93. BIOMASS_REACTION
   glycine + L-tyrosine zwitterion + L-aspartate(1-) + L-lysinium(1+) + L-threonine zwitterion + L-isoleucine zwitterion + L-leucine zwitterion + L-valine zwitterion + L-argininium(1+) + L-asparagine zwitterion + glutamate(1-) + L-glutamine zwitterion + L-proline + L-histidine zwitterion + L-alanine zwitterion + L-serine + L-cysteine zwitterion + L-methionine zwitterion + L-phenylalanine + L-tryptophan zwitterion + AMP + GMP(3-) + CMP + UMP(2-) + dAMP + dGMP(2-) + dCMP(2-) + dTMP + glycogen + ATP => ADP + phosphate + biomass  (biomass)

94. MNXR61950_i, EC 2.7.1.69
   H2O + a [protein]-L-histidine + D-fructofuranose 1-phosphate(2-) <=> keto-D-fructose + 3'-phospho-L-histidine  (intracellular)
   Genes: MetaCyc_BU064_MONOMER or MetaCyc_BU356_MONOMER or MetaCyc_BU065_MONOMER or MetaCyc_BU063_MONOMER

95. MNXR62005_i, EC 2.7.1.69
   3'-phospho-L-histidine + alpha-lactose <=> lactose 6-phosphate + a [protein]-L-histidine  (intracellular)
   Genes: MetaCyc_BU064_MONOMER or MetaCyc_BU356_MONOMER or MetaCyc_BU065_MONOMER or MetaCyc_BU063_MONOMER

96. MNXR61610_i, EC 2.7.1.69
   sucrose + 3'-phospho-L-histidine <=> a [protein]-L-histidine + sugar phosphate  (intracellular)
   Genes: MetaCyc_BU064_MONOMER or MetaCyc_BU356_MONOMER or MetaCyc_BU065_MONOMER or MetaCyc_BU063_MONOMER

97. MNXR61613_i, EC 2.7.3.9
   pyruvate + 3'-phospho-L-histidine <=> a [protein]-L-histidine + phosphoenolpyruvate  (intracellular)
   Genes: MetaCyc_BU064_MONOMER

98. MNXR37108_i, EC 6.3.2.17
   a tetrahydrofolate-glutamate + ATP + L-glutamate <=> a tetrahydrofolate-glutamate + ADP + phosphate  (intracellular)
   Genes: MetaCyc_BU167_MONOMER

99. MNXR37935_i, EC 6.3.2.17
   a 5,10-methylene-tetrahydrofolate + ATP + L-glutamate <=> a 5,10-methylene-tetrahydrofolate + ADP + phosphate  (intracellular)
   Genes: MetaCyc_BU167_MONOMER